484882.0 (lanl/friendlyNets), a genome-scale metabolic model of Falsiroseomonas stagni: subsystems with one or two reactions
The model file names no subsystems; reactions are grouped by the subsystem or pathway that their identifiers have in BiGG, VMH, KEGG or MetaCyc, so a group may be only a fragment of its pathway.

Biosynthesis of siderophore group nonribosomal peptides
1. Isochorismate pyruvate-hydrolase (rxn02177_c0), EC 3.3.2.1
   H2O + Isochorismate → Pyruvate + 2,3-Dihydroxy-2,3-dihydrobenzoate  (cytosol)
   Genes: SFL06481.1 or SFK22948.1 or SFK58708.1

homospermidine biosynthesis
1. Spermidine:putrescine 4-aminobutyltransferase (propane-1,3-diamine-forming) (rxn01405_c0), EC 2.5.1.44, 2.5.1.45
   Putrescine + Spermidine ⇌ 1,3-Propanediamine + Homospermidine  (cytosol)
   Genes: SFK77672.1

glycerol-3-phosphate to cytochrome bo oxidase electron transfer
1. sn-glycerol 3-phosphate:ubiquinone-8 oxidoreductase (rxn08556_c0), EC 1.1.5.3, 1.1.99.5
   Glycerol-3-phosphate + Ubiquinone-8 → Glycerone-phosphate + Ubiquinol-8  (cytosol)
   Genes: SFK94177.1
2. anaerobic glycerol-3-phosphate dehydrogenase (rxn08558_c0), EC 1.1.5.3, 1.1.99.5
   Glycerol-3-phosphate + 2-Demethylmenaquinone 8 → Glycerone-phosphate + 2-Demethylmenaquinol 8  (cytosol)
   Genes: SFK94177.1

superpathway of (Kdo)2-lipid A biosynthesis
1. D-arabinose-5-phosphate aldose-ketose-isomerase (rxn01117_c0), EC 5.3.1.13
   D-Arabinose5-phosphate ⇌ D-Ribulose5-phosphate  (cytosol)
   Genes: SFK61111.1

(aminomethyl)phosphonate degradation
1. diphosphate phosphohydrolase (rxn00001_c0), EC 3.6.1.1
   H2O + PPi → 2 Phosphate + H+  (cytosol)
   Genes: SFK27300.1

Tropane, piperidine and pyridine alkaloid biosynthesis
1. Putrescine:putrescine 4-aminobutyltransferase (ammonia-forming) (rxn00015_c0), EC 2.5.1.44
   2 Putrescine ⇌ NH3 + Homospermidine  (cytosol)
   Genes: SFK77672.1

Polycyclic aromatic hydrocarbon degradation
1. 1-hydroxy-2-naphthoate,NADH:oxygen oxidoreductase (2-hydroxylating, decarboxylating) (rxn03906_c0), EC 1.14.13.1, 1.14.13.135
   1-Hydroxy-2-naphthoate + NADH + O2 + 2 H+ → 1,2-Naphthalenediol + H2O + NAD + CO2  (cytosol)
   Genes: SFK91094.1 or SFL06911.1

poly(ribitol phosphate) wall teichoic acid biosynthesis I (B. subtilis)
1. UDP-N-acetyl-D-mannosamine:N-acetyl-beta-D-glucosaminyldiphosphoundecaprenol beta-1,4-N-acetylmannosaminyltransferase (rxn03852_c0), EC 2.4.1.187
   UDP-N-acetyl-D-mannosamine + Undecaprenyl diphospho N-acetyl-glucosamine ⇌ N-Acetyl-beta-D-mannosaminyl-1,4-N-acetyl-D- glucosaminyldiphosphoundecaprenol + UDP  (cytosol)
   Genes: SFK66006.1

Aminobenzoate degradation
1. vanillate:oxygen oxidoreductase (demethylating) (rxn03586_c0), EC 1.14.13.82
   Vanillate + NADH + O2 + H+ → Formaldehyde + H2O + NAD + Protocatechuate  (cytosol)
   Genes: SFK84456.1 or SFL16722.1
2. 4-Nitrophenyl phosphate phosphohydrolase (rxn02166_c0), EC 3.1.3.1, 3.1.3.2, 3.1.3.41
   4-Nitrophenyl phosphate + H2O → PNP + Phosphate  (cytosol)
   Genes: SFK78258.1 or SFK49544.1 or SFK86514.1 or SFL10091.1 or SFK50347.1 or SFK88091.1 or SFL11657.1 or SFK90752.1 or SFK50486.1 or SFK71995.1 or SFK25093.1 or SFK87048.1 or SFK27664.1 or SFK87003.1 or SFK93141.1 or SFL09685.1 or SFK22017.1 or SFK58335.1 or SFK99699.1 or SFK20528.1 or SFL17227.1 or SFL13600.1 or SFK99711.1 or SFK30512.1 or SFK41217.1 or SFK61913.1 or SFK90139.1 or SFK89621.1 or SFK71839.1 or SFL10716.1 or SFK78270.1 or SFK49560.1 or SFK79259.1 or SFK46066.1 or SFL17339.1 or SFK58800.1 or SFK90732.1 or SFL17139.1 or SFK21515.1 or SFL09659.1 or SFK49520.1 or SFK62334.1 or SFK65211.1

Cyanoamino acid metabolism
1. (5-Glutamyl)-peptide:amino-acid 5-glutamyltransferase (rxn02791_c0), EC 2.3.2.2
   L-3-Cyanoalanine + L-Glutamate ⇌ gamma-Glutamyl-beta-cyanoalanine + H2O  (cytosol)
   Genes: SFK58175.1 or SFK84056.1 or SFK50502.1 or SFK86368.1 or SFK92906.1 or SFK26281.1 or SFK58023.1 or SFL11223.1 or SFK79226.1 or SFK41663.1

L-lysine biosynthesis I
1. L-Aspartate-4-semialdehyde hydro-lyase (adding pyruvate and cyclizing) (rxn01644_c0), EC 4.2.1.52
   L-Aspartate4-semialdehyde + Pyruvate → Dihydrodipicolinate + 2 H2O + H+  (cytosol)
   Genes: SFL03349.1 or SFK96646.1 or SFK74854.1 or SFK86919.1

catechol degradation to beta-ketoadipate
1. 2,5-Dihydro-5-oxofuran-2-acetate lyase (decyclizing) (rxn02782_c0), EC 5.5.1.1
   Muconolactone ⇌ cis,cis-Muconate + H+  (cytosol)
   Genes: SFK96259.1 or SFL13027.1
2. 5-oxo-2,5-dihydrofuran-2-acetate delta3-delat2-isomerase (rxn02971_c0), EC 5.3.3.4
   Muconolactone ⇌ 3-oxoadipate-enol-lactone  (cytosol)
   Genes: SFL13014.1

superoxide radicals degradation
1. Superoxide:superoxide oxidoreductase (rxn00206_c0), EC 1.15.1.1
   O2 + H2O2 → 2 O2- + 2 H+  (cytosol)
   Genes: SFK20203.1 or SFK58722.1

Lysine degradation
1. L-Lysine 2,3-aminomutase (rxn00321_c0), EC 5.4.3.2
   L-Lysine ⇌ L-beta-Lysine  (cytosol)
   Genes: SFK39673.1
2. 6-Amino-2-oxohexanoate cyclation (rxn02916_c0)
   2-Oxo-6-aminocaproate → delta1-Piperideine-2-carboxylate + H2O + H+  (cytosol)

Aminoacyl-tRNA biosynthesis
1. L-Proline:tRNA(Pro) ligase (AMP-forming) (rxn06445_c0), EC 6.1.1.15
   tRNA(Pro) + ATP + L-Proline → L-Prolyl-tRNA(Pro) + PPi + AMP + 2 H+  (cytosol)
   Genes: SFK68007.1

Dioxin degradation
1. salicylate,NADH:oxygen oxidoreductase (1-hydroxylating, decarboxylating) (rxn00589_c0), EC 1.14.13.1
   SALC + NADH + O2 + 2 H+ → H2O + NAD + CO2 + Catechol  (cytosol)
   Genes: SFK91094.1 or SFL06911.1

rubber biosynthesis
1. Farnesyl diphosphate:Isopentenyl diphosphate farnesyl cistransferase (rxn03843_c0), EC 2.5.1.-
   Isopentenyldiphosphate + Farnesyldiphosphate → trans,trans,cis-Geranylgeranyl diphosphate + PPi + H+  (cytosol)
   Genes: SFK68418.1

Lipid A-core biosynthesis (E. coli K-12)
1. heptosyltransferase I (LPS core synthesis) (rxn08710_c0), EC 2.4.-.-
   kdo2-lipid a + 3 H+ + ADP-L-glycero-D-manno-heptose → ADP + heptosyl-kdo2-lipidA  (cytosol)
2. heptosyltransferase II (LPS core synthesis) (rxn08711_c0), EC 2.-.-.-
   ADP-L-glycero-D-manno-heptose + heptosyl-kdo2-lipidA ⇌ heptosyl-heptosyl-kdo2-lipidA + ADP  (cytosol)
   Genes: SFL02932.1 or SFL06956.1

glycerol degradation V
1. Phosphoenolpyruvate:glycerone phosphotransferase (rxn00745_c0), EC 2.7.1.121
   Phosphoenolpyruvate + Glycerone ⇌ Pyruvate + Glycerone-phosphate  (cytosol)
   Genes: SFK92997.1

formaldehyde oxidation II (glutathione-dependent)
1. S-(hydroxymethyl)glutathione:NADP+ oxidoreductase (rxn04938_c0), EC 1.1.1.284
   NADP + S-(Hydroxymethyl)glutathione ⇌ NADPH + H+ + S-Formylglutathione  (cytosol)
   Genes: SFK75117.1

heterolactic fermentation
1. rxn11040 (rxn11040_c0), EC 1.1.1.343, 1.1.1.44
   6-Phospho-D-gluconate + NAD → NADH + CO2 + D-Ribulose5-phosphate  (cytosol)
   Genes: SFK71786.1

ATP biosynthesis
1. F(1)-ATPase (rxn08173_c0), EC 3.6.3.14, 7.1.2.2
   ADP [cytosol] + Phosphate [cytosol] + 4 H+ [extracellular space] ⇌ H2O [cytosol] + ATP [cytosol] + 3 H+ [cytosol]
   Genes: SFK25042.1 or (SFK20832.1 and SFK20866.1 and SFK20858.1 and SFK20880.1 and SFK20841.1) or SFK25056.1
2. coupling factors (F0, F1 and CF1) (rxn10042_c0), EC 3.6.3.14, 7.1.2.2
   ADP [cytosol] + Phosphate [cytosol] + 4 H+ [extracellular space] → H2O [cytosol] + ATP [cytosol] + 3 H+ [cytosol]

Geraniol degradation
1. 3-hydroxy-3-(4-methylpent-3-en-1-yl)glutaryl-CoA acetate-lyase (7-methyl-3-oxooct-6-enoyl-CoA-forming) (rxn07879_c0), EC 4.1.3.26, 4.1.3.4
   3-Hydroxy-3-(4-methylpent-3-en-1-yl)glutaryl-CoA ⇌ 7-Methyl-3-oxo-6-octenoyl-CoA + Acetate  (cytosol)
   Genes: SFK39505.1 or SFK74559.1 or SFK25574.1

adenosylcobalamin biosynthesis II (aerobic)
1. S-adenosyl-L-methionine:uroporphyrinogen-III C-methyltransferase (rxn05005_c0), EC 2.1.1.107
   S-Adenosyl-L-methionine + UroporphyrinogenIII ⇌ Precorrin 1 + S-Adenosyl-homocysteine + H+  (cytosol)
   Genes: SFK64826.1 or SFK70779.1
2. S-adenosyl-L-methionine:precorrin-1 C-methyltransferase (rxn05006_c0), EC 2.1.1.107
   S-Adenosyl-L-methionine + Precorrin 1 ⇌ S-Adenosyl-homocysteine + Precorrin 2  (cytosol)
   Genes: SFK64826.1 or SFK70779.1

Butanoate metabolism
1. (R)-Malate:NAD+ oxidoreductase (decarboxylating) (rxn00160_c0), EC 1.1.1.83
   D-Malate + NAD → NADH + CO2 + Pyruvate  (cytosol)
   Genes: SFK72822.1 or SFK41202.1
2. Acetoacetate:CoA ligase (AMP-forming) (rxn00988_c0), EC 6.2.1.16
   ATP + CoA + Acetoacetate → PPi + AMP + H+ + Acetoacetyl-CoA  (cytosol)
   Genes: SFK22658.1 or SFK20965.1 or SFK96505.1 or SFK96834.1 or SFK78644.1 or SFK72707.1 or SFK50441.1 or SFL03604.1 or SFK38737.1 or SFL11447.1 or SFK16898.1

aerobic respiration I (cytochrome c)
1. dihydronicotinamide adenine dinucleotide-coenzyme Q reductase (rxn08975_c0), EC 1.6.5.2, 1.6.5.3, 1.6.5.9
   NADH + H+ + Ubiquinone-8 → NAD + Ubiquinol-8  (cytosol)
   Genes: SFK19110.1 or SFK53924.1 or SFK40478.1 or SFK49734.1 or SFK90777.1 or SFK60529.1
2. fumarate reductase complex (i.e. FRD, involved in anaerobic respiration, repressed in aerobic respiration) (rxn09272_c0), EC 1.3.5.1, 1.3.99.1
   Succinate + Ubiquinone-8 ⇌ Fumarate + Ubiquinol-8  (cytosol)
   Genes: SFK93554.1 or ((SFK50405.1 or SFL10377.1 or SFL01009.1 or SFK70416.1) and SFK53143.1 and (SFK93506.1 or SFK53153.1)) or SFK53116.1 or SFK53131.1 or SFK93484.1

acetoin degradation
1. acetyl-CoA:acetoin O-acetyltransferase (rxn09953_c0), EC 2.3.1.190
   ACTN + NAD + CoA ⇌ NADH + Acetyl-CoA + H+ + Acetaldehyde  (cytosol)
   Genes: SFK78697.1

enterobacterial common antigen biosynthesis
1. UDP-N-acetyl-D-glucosamine:undecaprenyl-phosphate N-acetyl-D-glucosamine phosphotransferase (rxn08040_c0), EC 2.7.8.33
   UDP-N-acetylglucosamine + Undecaprenylphosphate ⇌ UMP + Undecaprenyl diphospho N-acetyl-glucosamine  (cytosol)
   Genes: SFK15697.1
2. dTDP-4-amino-4,6-dideoxy-D-galactose:2-oxoglutarate aminotransferase (rxn03066_c0), EC 2.6.1.-, 2.6.1.33, 2.6.1.59
   dTDP-4-amino-4,6-dideoxy-D-galactose + 2-Oxoglutarate ⇌ L-Glutamate + dTDP-4-oxo-6-deoxy-D-glucose  (cytosol)
   Genes: SFK19598.1

phenylmercury acetate degradation
1. Hg:NADP+ oxidoreductase (rxn02021_c0), EC 1.16.1.1
   Hg + NADP ⇌ NADPH + H+ + Hg2+  (cytosol)
   Genes: SFL04716.1

Selenocompound metabolism
1. ATP:selenide, water phosphotransferase (rxn02569_c0), EC 2.7.9.3
   Selenide + H2O + ATP → Selenophosphate + Phosphate + AMP + 2 H+  (cytosol)
   Genes: SFK74963.1

long-chain fatty acid activation
1. acyl-coenzyme A ligase (rxn09449_c0), EC 6.2.1.3
   ATP + CoA + ocdca → PPi + AMP + H+ + strcoa  (cytosol)
   Genes: SFK22658.1 or SFK20965.1 or SFK96505.1 or SFK96834.1 or SFK78644.1 or SFK72707.1 or SFK50441.1 or SFL03604.1 or SFK38737.1 or SFL11447.1 or SFK16898.1
2. acyl-coenzyme A ligase (rxn05736_c0), EC 6.2.1.3
   ATP + CoA + Myristic acid → PPi + AMP + H+ + Myristoyl-CoA  (cytosol)
   Genes: SFK22658.1 or SFK20965.1 or SFK96505.1 or SFK96834.1 or SFK78644.1 or SFK72707.1 or SFK50441.1 or SFL03604.1 or SFK38737.1 or SFL11447.1 or SFK16898.1

L-valine degradation I
1. isobutyryl-CoA dehydrogenase (rxn01924_c0), EC 1.3.8.-
   FADH2 + Methacrylyl-CoA → Isobutyryl-CoA + FAD + H+  (cytosol)
   Genes: SFK30633.1

Carbon fixation pathways in prokaryotes
1. Succinate:(acceptor) oxidoreductase (rxn00288_c0), EC 1.3.99.1
   Fumarate + FADH2 → FAD + Succinate + H+  (cytosol)
   Genes: SFK50405.1 or SFL10377.1 or SFL01009.1 or SFK70416.1 or SFK93506.1 or SFK53153.1 or SFK53143.1

Caprolactam degradation
1. epsilon-Caprolactone lactonohydrolase (rxn02663_c0), EC 3.1.1.-, 3.1.1.17
   2-Oxepanone + H2O ⇌ 6-Hydroxyhexanoate + H+  (cytosol)
   Genes: SFK23479.1 or SFK83912.1 or SFL03341.1

trehalose biosynthesis I
1. UDPglucose:D-glucose-6-phosphate 1-alpha-D-glucosyltransferase (rxn00605_c0), EC 2.4.1.15
   UDP-glucose + D-glucose-6-phosphate ⇌ UDP + Trehalose 6-phosphate  (cytosol)
   Genes: SFK24178.1

Flavonoid biosynthesis
1. Malonyl-CoA:4-Coumaroyl-CoA malonyltransferase(cyclizing) (rxn01179_c0), EC 2.3.1.74
   4-Coumaroyl-CoA + 3 H+ + 3 Malonyl-CoA → Isosalipurpol + 4 CoA + 3 CO2  (cytosol)
   Genes: SFK42310.1

superpathway of histidine, purine, and pyrimidine biosynthesis
1. (S)-dihydroorotate:quinone oxidoreductase (rxn08335_c0), EC 1.3.3.1, 1.3.5.2
   S-Dihydroorotate + Ubiquinone-8 → Orotate + Ubiquinol-8  (cytosol)
   Genes: SFK26378.1

9-decynoate biosynthesis
1. acyl-[acyl-carrier-protein] synthetase  (n-C10:0) (rxn08021_c0), EC 6.2.1.20
   Decanoate + ATP + ACP → PPi + AMP + H+ + Decanoyl-ACP  (cytosol)
   Genes: SFK23898.1 or SFL17405.1

aminopropanol phosphate biosynthesis II
1. L-2-amino-3-oxobutanoate decarboxylation (spontaneous) (rxn02666_c0)
   H+ + L-2-Amino-acetoacetate → CO2 + Aminoacetone  (cytosol)
   Genes: SFK29485.1

thiamine diphosphate biosynthesis I (E. coli)
1. thiamin phosphate synthase (rxn23043_c0), EC 2.5.1.3
   (2R,5Z)-4-methyl-5-[2-(phosphonatooxy)ethylidene]-2,5-dihydro-1,3-thiazole-2-carboxylate + 2 H+ + 4-Amino-2-methyl-5-diphosphomethylpyrimidine → CO2 + PPi + Thiamine phosphate  (cytosol)
   Genes: SFK39594.1

base-degraded thiamine salvage
1. 4-amino-5-aminomethyl-2-methylpyrimidine aminohydrolase (rxn16839_c0), EC 3.5.99.2
   (4-amino-2-methylpyrimidin-5-yl)methanaminium + H2O + H+ ⇌ NH3 + Toxopyrimidine  (cytosol)
   Genes: SFK91932.1

thiazole biosynthesis II (aerobic bacteria)
1. thiazole synthase (rxn27289_c0), EC 2.8.1.10
   2 H2O + H+ + (2R,5Z)-4-methyl-5-[2-(phosphonatooxy)ethylidene]-2,5-dihydro-1,3-thiazole-2-carboxylate + C-terminal Gly-Gly residue → Iminoglycine + C-terminal Gly-NH-CH(2)-C(O)SH residue + 1-deoxy-D-xylulose5-phosphate  (cytosol)
   Genes: SFK91470.1

bis(guanylyl molybdenum cofactor) biosynthesis
1. rxn41683_c0
   H+ + Molybdopterin + Mo-molybdopterin ⇌ H2O + bis(molybdenum cofactor)  (cytosol)
   Genes: SFK90966.1
2. rxn44539_c0, EC 2.7.7.77
   bis(molybdenum cofactor) + 2 GTP ⇌ bis(guanylyl molybdopterin) cofactor + 2 PPi  (cytosol)
   Genes: SFK90966.1

cytidylyl molybdenum cofactor biosynthesis
1. molybdenum cofactor cytidylyltransferase (rxn26361_c0), EC 2.7.7.76
   CTP + Mo-molybdopterin ⇌ MCD + PPi  (cytosol)
   Genes: SFK60160.1

guanylyl molybdenum cofactor biosynthesis
1. MobA (rxn26021_c0), EC 2.7.7.77
   GTP + Mo-molybdopterin ⇌ MGD + PPi  (cytosol)
   Genes: SFK90966.1

pyruvate fermentation to acetate and lactate I
1. pyruvate:NAD+ 2-oxidoreductase (CoA-acetylating) (rxn00154_c0), EC 1.2.1.-, 1.2.1.M10, 1.2.4.1
   NAD + CoA + Pyruvate → NADH + CO2 + Acetyl-CoA  (cytosol)
   Genes: SFK87131.1 or SFK87174.1 or SFK87163.1 or SFK78706.1 or SFK87153.1

S-methyl-5'-thioadenosine degradation III
1. S-methyl-5'-thioadenosine amidohydrolase (rxn16503_c0), EC 3.5.4.31
   H2O + H+ + 5-Methylthioadenosine → 5'-Deoxy-5'-methylthioinosine + NH3  (cytosol)
   Genes: SFK31403.1 or SFK79036.1 or SFK17640.1 or SFL10414.1

bis(tungstenpterin) cofactor biosynthesis
1. tungstate transport via ABC system (periplasm) (rxn09333_c0), EC 7.3.2.g
   tungstate [extracellular space] + H2O [cytosol] + ATP [cytosol] → tungstate [cytosol] + ADP [cytosol] + Phosphate [cytosol] + H+ [cytosol]
   Genes: SFK95873.1 or SFK95862.1 or SFK95855.1

superpathway of bacteriochlorophyll a biosynthesis
1. rxn45223_c0
   Divinyl chlorophyllide a + 2 Oxidized-ferredoxins + 2 ADP + 2 Phosphate ⇌ 2 Reduced-ferredoxins + 2 H2O + 2 ATP + Divinylprotochlorophyllide  (cytosol)
   Genes: SFK18875.1 or SFK18905.1 or SFK18882.1
2. RXN-8798 (rxn25161_c0), EC 1.14.13.-
   NADPH + 13(1)-Hydroxy-Mg-protoporphyrin IX 13-monomethyl ester → NADP + 4 H+ + 13(1)-Oxo-Mg-protoporphyrin IX 13-monomethyl ester  (cytosol)

methylerythritol phosphate pathway I
1. rxn43581_c0, EC 1.17.7.3
   Oxidized-flavodoxins + H2O + 1-Hydroxy-2-methyl-2-butenyl 4-diphosphate ⇌ Reduced-flavodoxins + 2 H+ + 2-C-methyl-D-erythritol2-4-cyclodiphosphate  (cytosol)
   Genes: SFK28723.1

4-hydroxyphenylacetate degradation
1. 4 HPA 3-hydroxylase (rxn24966_c0), EC 1.14.14.9
   4-Hydroxyphenylacetate + O2 + FADH2 → Homoprotocatechuate + H2O + FAD  (cytosol)
   Genes: SFK17615.1

lipoate biosynthesis and incorporation III (Bacillus)
1. octanoyl:GcvH transferase (rxn23336_c0), EC 2.3.1.181
   Gcv-H + Octanoyl-ACP ⇌ N(6)-octanoyl-L-lysine residue + H+ + ACP  (cytosol)
   Genes: SFK72420.1

glycogen degradation I
1. maltodextrin phosphorylase (rxn26127_c0), EC 2.4.1.1
   Phosphate + Maltotetraose → Glucose-1-phosphate + Amylotriose  (cytosol)
   Genes: SFL03216.1

L-lysine degradation VII
1. RXN-8243 (rxn24718_c0)
   H2O2 + 2-Oxo-6-aminocaproate → 5-Aminopentanoate + H2O + CO2  (cytosol)

pyridoxal 5'-phosphate biosynthesis II
1. pyridoxal 5'-phosphate synthase (glutamine hydrolyzing) (rxn21635_c0), EC 4.3.3.6
   L-Glutamine + ribose-5-phosphate + Glyceraldehyde3-phosphate → 3 H2O + Phosphate + Pyridoxal phosphate + L-Glutamate + H+  (cytosol)

superpathway of fatty acid biosynthesis II (plant)
1. acetoacetyl-[acyl-carrier protein] reductase (rxn25637_c0), EC 1.1.1.100
   NADPH + H+ + Acetoacetyl-ACP → Beta-3-hydroxybutyryl-ACPs + NADP  (cytosol)

fatty acid elongation -- saturated
1. beta-hydroxybutyryl acyl carrier protein dehydrase (rxn18935_c0), EC 4.2.1.58
   Beta-3-hydroxybutyryl-ACPs → Crotonyl-ACPs + H2O  (cytosol)

palmitate biosynthesis I (animals and fungi)
1. Crotonyl-[acyl-carrier protein] reductase (NADP) (rxn25638_c0), EC 1.3.1.39
   NADPH + H+ + Crotonyl-ACPs → NADP + Butyryl-ACP  (cytosol)

L-histidine degradation II
1. N-formimidoyl-L-glutamate iminohydrolase (rxn19728_c0), EC 3.5.3.13
   H2O + N-Formimino-L-glutamate → N-formyl-L-glutamate + NH3  (cytosol)
2. beta-citryl-L-glutamate hydrolase (rxn20235_c0), EC 3.5.1.68
   H2O + N-formyl-L-glutamate → L-Glutamate + Formate  (cytosol)

superpathway of pentose and pentitol degradation
1. rxn41185_c0, EC 1.2.99.-
   Glycolaldehyde + an oxidized electron carrier → H+ + Glycolate + A(H2)  (cytosol)

mixed acid fermentation
1. phosphate:oxaloacetate carboxy-lyase (phosphorylating) (rxn20508_c0), EC 4.1.1.31
   Phosphate + Oxaloacetate → Phosphoenolpyruvate + H2CO3  (cytosol)